One subsystem of ML_bin_5_pep (JianfengLiu1/Biohydrogen_GEMs_iMeta), a genome-scale metabolic model of an organism or community that the file does not name: 10 reactions and 9 genes.
The model file names no subsystems; reactions are grouped by the subsystem or pathway that their identifiers have in BiGG, VMH, KEGG or MetaCyc, so a group may be only a fragment of its pathway.

- Acetate + ATP ⇌ Acetyl phosphate + ADP in the cytosol. Acetate kinase (EC 2.7.2.1, 2.7.2.15), encoded by ML_bin_5_GM002217. Rhea 11352, 11353; KEGG R00315; MetaNetX MNXR95269.
- Acetyl-CoA + Phosphate ⇌ Acetyl phosphate + Coenzyme A in the cytosol. Phosphotransacetylase (EC 2.3.1.8), encoded by ML_bin_5_GM000384. Rhea 19521, 19522; KEGG R00230; MetaNetX MNXR103319.
- L-Lactaldehyde + Nicotinamide adenine dinucleotide ⇌ H+ + Methylglyoxal + Nicotinamide adenine dinucleotide - reduced in the cytosol. Alcohol dehydrogenase (L-lactaldehyde) (EC 1.1.1.21, 1.1.1.6, 1.1.1.78), no gene assigned. KEGG R02531, R10715; MetaNetX MNXR95715.
- Ethanol + Nicotinamide adenine dinucleotide ⇌ Acetaldehyde + H+ + Nicotinamide adenine dinucleotide - reduced in the cytosol. Alcohol dehydrogenase (ethanol) (EC 1.1.1.1, 1.1.1.71), encoded by ML_bin_5_GM000567. Rhea 25290, 25291; KEGG R00754; MetaNetX MNXR95725.
- Acetaldehyde + Coenzyme A + Nicotinamide adenine dinucleotide ⇌ Acetyl-CoA + H+ + Nicotinamide adenine dinucleotide - reduced in the cytosol. Acetaldehyde dehydrogenase (acetylating) (EC 1.2.1.10), encoded by ML_bin_5_GM000567. Rhea 23288, 23289; KEGG R00228; MetaNetX MNXR95210.
- Acetate + Succinyl-CoA ⇌ Acetyl-CoA + Succinate in the cytosol. Succinyl-CoA:acetate CoA transferase (EC 2.8.3.18), no gene assigned. Rhea 35711, 35712; KEGG R10343; MetaNetX MNXR104636.
- L-Lactate ⇌ D-Lactate in the cytosol. Lactate racemase (EC 5.1.2.1), encoded by ML_bin_5_GM001018. Rhea 10960, 10961; KEGG R01450; MetaNetX MNXR101281.
- D-Lactate + Nicotinamide adenine dinucleotide ⇌ H+ + Nicotinamide adenine dinucleotide - reduced + Pyruvate in the cytosol. D-lactate dehydrogenase (EC 1.1.1.28), encoded by ML_bin_5_GM001202 or ML_bin_5_GM002216. Rhea 16369, 16370; KEGG R00704; MetaNetX MNXR101037.
- ATP [cytosol] + H2O [cytosol] + Sodium [cytosol] → ADP [cytosol] + H+ [cytosol] + Sodium [extracellular space] + Phosphate [cytosol]. Sodium transport out via ABC system (EC 3.6.3.15, 3.6.3.7), encoded by ML_bin_5_GM000033 or ML_bin_5_GM001277. Rhea 14633, 14634; MetaNetX MNXR101802.
- H+ + Oxaloacetate → CO2 + Pyruvate in the cytosol. Oxaloacetate decarboxylase (EC 1.1.1.38, 1.1.1.40, 4.1.1.3), encoded by ML_bin_5_GM002202. Rhea 15641, 15642; KEGG R00217; MetaNetX MNXR102097.

Genes: ML_bin_5_GM000567, ML_bin_5_GM002217, ML_bin_5_GM001202, ML_bin_5_GM002216, ML_bin_5_GM001018, ML_bin_5_GM000033, ML_bin_5_GM001277, ML_bin_5_GM002202, ML_bin_5_GM000384

Subsystem: Pyruvate metabolism